One subsystem of AGORA2 Helicobacter pylori NQ1671, a genome-scale metabolic model of Helicobacter pylori NQ1671, version 2.01: 6 reactions and 12 genes.
Reactions are grouped by the subsystem they have in other AGORA2 strains.

- Acetyl-CoA + Carboxybiotin-carboxyl-carrier protein => Holocarboxylase (biotin covalent bound to Lys residue of apoC) + Malonyl-CoA in the cytoplasm. Acetyl-CoA:carbon-dioxide ligase (ADP-forming) (EC 6.4.1.2), encoded by HPNQ1671_RS04675 and HPNQ1671_RS03685.
- Acyl coenzyme A + H2O <=> R total + CoA + 2 H+ in the cytoplasm. Acyl-CoA hydrolase, encoded by HPNQ1671_RS01865.
- (R)-Acetoin <=> (S)-Acetoin in the cytoplasm. (R)-Acetoin racemase, encoded by HPNQ1671_RS01300 or WP_000861496.1.
- NAD+ + (S)-2-Hydroxyglutarate <=> 2-Oxoglutarate + H+ + NADH in the cytoplasm. (S)-alpha-hydroxyglutarate dehydrogenase, encoded by HPNQ1671_RS06945 or WP_000285067.1.
- D-Glyceraldehyde + H+ + NADH <=> Glycerol + NAD+ in the cytoplasm. alcohol dehydrogenase (glycerol) (EC 1.1.1.1), encoded by HPNQ1671_RS00170.
- Acetyl-CoA + CO2 + Reduced ferredoxin <=> CoA + Oxidized ferredoxin + H+ + Pyruvate in the cytoplasm. Pyruvate-flavodoxin oxidoreductase (EC 1.2.7.-) (EC 1.2.7.1), encoded by HPNQ1671_RS01525 or HPNQ1671_RS01510 or HPNQ1671_RS01515 or HPNQ1671_RS01520.

Genes: HPNQ1671_RS04675, HPNQ1671_RS03685, HPNQ1671_RS01865, HPNQ1671_RS01300, WP_000861496.1, HPNQ1671_RS06945, WP_000285067.1, HPNQ1671_RS00170, HPNQ1671_RS01525, HPNQ1671_RS01510, HPNQ1671_RS01515, HPNQ1671_RS01520

Subsystem: Pyruvate metabolism